A KEGG organism pathway
Organism: Paenibacillus sp. RUD330 (Prokaryotes > Bacteria > Bacilli > Paenibacillus)
Projected from a reference pathway through KEGG orthologs, so not all of it need apply to this organism.
Only part of this genome's gene assignments is listed here.

Reactions
3-Methyl-2-oxobutanoic acid => 2-Dehydropantoate. 5,10-Methylenetetrahydrofolate + 3-Methyl-2-oxobutanoic acid + H2O <=> Tetrahydrofolate + 2-Dehydropantoate (R01226, EC 2.1.2.11). Catalysed by 3-methyl-2-oxobutanoate hydroxymethyltransferase: panB (CIC07_02765).
Pantetheine 4'-phosphate <=> Dephospho-CoA. ATP + Pantetheine 4'-phosphate <=> Diphosphate + Dephospho-CoA (R03035, EC 2.7.7.3). Catalysed by pantetheine-phosphate adenylyltransferase: coaD (CIC07_06065).
CoA + Apo-[acyl-carrier protein] => Acyl-carrier protein + Adenosine 3',5'-bisphosphate. CoA + Apo-[acyl-carrier protein] <=> Adenosine 3',5'-bisphosphate + Acyl-carrier protein (R01625, EC 2.7.8.7). Catalysed by holo-[acyl-carrier protein] synthase: acpS (CIC07_22560).
Pyruvate => (S)-2-Acetolactate. (S)-2-Acetolactate + CO2 <=> 2 Pyruvate (R00226, EC 2.2.1.6). Catalysed by acetolactate synthase I/II/III large subunit: ilvB (CIC07_24270); acetolactate synthase I/III small subunit: ilvN (CIC07_24275).
(S)-2-Acetolactate => (R)-2,3-Dihydroxy-3-methylbutanoate. (R)-2,3-Dihydroxy-3-methylbutanoate + NADP+ <=> (S)-2-Acetolactate + NADPH + H+ (R04439, EC 1.1.1.86). Catalysed by ketol-acid reductoisomerase: ilvC (CIC07_24280).
(R)-2,3-Dihydroxy-3-methylbutanoate => 3-Methyl-2-oxobutanoic acid. (R)-2,3-Dihydroxy-3-methylbutanoate <=> 3-Methyl-2-oxobutanoic acid + H2O (R04441, EC 4.2.1.9). Catalysed by dihydroxy-acid dehydratase: ilvD (CIC07_08980).

This pathway is Pantothenate and CoA biosynthesis - Paenibacillus sp. RUD330.
KEGG pathway prud00770
Class: Metabolism > Metabolism of cofactors and vitamins

Modules complete in this genome
Valine/isoleucine biosynthesis, pyruvate => valine / 2-oxobutanoate => isoleucine (M00019)
Coenzyme A biosynthesis, pantothenate => CoA (M00120)
